Ribosome - Sphingopyxis macrogoltabida EY-1
KEGG pathway smag03010
Organism: Sphingopyxis macrogoltabida EY-1 (Prokaryotes > Bacteria > Alphaproteobacteria > Sphingopyxis)
Projected from a reference pathway through KEGG orthologs, so not all of it need apply to this organism.
Class: Genetic Information Processing > Translation

## Genes
* AN936_00330: 16S ribosomal RNA [K01977]
* AN936_00345: 23S ribosomal RNA [K01980]
* AN936_00350: 5S ribosomal RNA [K01985]
* AN936_06610: 30S ribosomal protein S1 [K02945]
* AN936_04260: 30S ribosomal protein S2 [K02967]
* AN936_20680: 30S ribosomal protein S3 [K02982]
* AN936_10345: 30S ribosomal protein S4 [K02986]
* AN936_20735: 30S ribosomal protein S5 [K02988]
* AN936_12725: 30S ribosomal protein S6 [K02990]
* AN936_20630: 30S ribosomal protein S7 [K02992]
* AN936_20720: 30S ribosomal protein S8 [K02994]
* AN936_01240: 30S ribosomal protein S9 [K02996]
* rpsJ (AN936_20645): 30S ribosomal protein S10 [K02946]
* AN936_17155: 30S ribosomal protein S11 [K02948]
* AN936_20625: 30S ribosomal protein S12 [K02950]
* AN936_17160: 30S ribosomal protein S13 [K02952]
* AN936_20715: 30S ribosomal protein S14 [K02954]
* AN936_17455: 30S ribosomal protein S15 [K02956]
* AN936_16435: 30S ribosomal protein S16 [K02959]
* AN936_20695: 30S ribosomal protein S17 [K02961]
* AN936_12730: 30S ribosomal protein S18 [K02963]
* AN936_20670: 30S ribosomal protein S19 [K02965]
* AN936_22500: 30S ribosomal protein S20 [K02968]
* AN936_10810: 30S ribosomal protein S21 [K02970]
* AN936_04640: 50S ribosomal protein L1 [K02863]
* rplB (AN936_20665): 50S ribosomal protein L2 [K02886]
* AN936_20650: 50S ribosomal protein L3 [K02906]
* AN936_20655: 50S ribosomal protein L4 [K02926]
* AN936_20710: 50S ribosomal protein L5 [K02931]
* AN936_20725: 50S ribosomal protein L6 [K02933]
* AN936_12735: 50S ribosomal protein L9 [K02939]
* AN936_04710: 50S ribosomal protein L10 [K02864]
* AN936_04635: 50S ribosomal protein L11 [K02867]
* AN936_04715: 50S ribosomal protein L7 [K02935]
* AN936_05840: hypothetical protein [K02935]
* AN936_01235: 50S ribosomal protein L13 [K02871]
* AN936_20700: 50S ribosomal protein L14 [K02874]
* AN936_20750: 50S ribosomal protein L15 [K02876]
* AN936_20685: 50S ribosomal protein L16 [K02878]
* AN936_17145: 50S ribosomal protein L17 [K02879]
* AN936_20730: 50S ribosomal protein L18 [K02881]
* AN936_16390: 50S ribosomal protein L19 [K02884]
* AN936_20825: 50S ribosomal protein L20 [K02887]
* AN936_16585: 50S ribosomal protein L21 [K02888]
* AN936_20675: 50S ribosomal protein L22 [K02890]
* AN936_20660: 50S ribosomal protein L23 [K02892]
* AN936_20705: 50S ribosomal protein L24 [K02895]
* AN936_06415: 50S ribosomal protein L25 [K02897]
* AN936_16590: 50S ribosomal protein L27 [K02899]
* AN936_22310: 50S ribosomal protein L28 [K02902]
* AN936_20690: 50S ribosomal protein L29 [K02904]
* AN936_20740: 50S ribosomal protein L30 [K02907]
* AN936_04315: 50S ribosomal protein L31 [K02909]
* AN936_10890: 50S ribosomal protein L32 [K02911]
* AN936_20865: 50S ribosomal protein L33 [K02913]
* rpmH (AN936_00095): 50S ribosomal protein L34 [K02914]
* AN936_20830: 50S ribosomal protein L35 [K02916]
* AN936_20930: 50S ribosomal protein L36 [K02919]
